AGORA2 Enterococcus faecium LCT EF128: Biotin metabolism
Organism: Enterococcus faecium LCT EF128
3 reactions and 5 genes.

1. Biotin-amide amidohydrolase
   Biotin amide + H2O <=> Biotin + Ammonium  (cytosol)
   Genes: Y7G_RS0103665

2. biotin-carboxyl-carrier-protein:carbon-dioxide ligase (ADP-forming)
   Holocarboxylase (biotin covalent bound to Lys residue of apoC) + ATP + Bicarbonate => ADP + Carboxybiotin-carboxyl-carrier protein + H+ + phosphate  (cytosol)
   Genes: (Y7G_RS0108715 and Y7G_RS0112120 and unknown gene and Y7G_RS0108705) or WP_002302886.1

3. Biotinidase (Biotin), EC 3.5.1.12
   Biocytin + H2O => Biotin + L-lysine  (cytosol)
   Genes: Y7G_RS0103665

Genes: Y7G_RS0103665, Y7G_RS0108715, Y7G_RS0112120, Y7G_RS0108705, WP_002302886.1